Cardiolipin Biosynthesis CL(i-12:0/i-16:0/a-13:0/i-22:0) (SMP0052389, PW053297)

Organism: Homo sapiens
Category: Disease

Description
Cardiolipin (CL) is an important component of the inner mitochondrial membrane where it constitutes about 20% of the total lipid composition. It is essential for the optimal function of numerous enzymes that are involved in mitochondrial energy metabolism. (Wikipedia) Cardiolipin biosynthesis occurs mainly in the mitochondria, but there also exists an alternative synthesis route for CDP-diacylglycerol that takes place in the endoplasmic reticulum. This second route may supplement this pathway. All membrane-localized enzymes are coloured dark green in the image. First, dihydroxyacetone phosphate (or glycerone phosphate) from glycolysis is used by the cytosolic enzyme glycerol-3-phosphate dehydrogenase [NAD(+)] to synthesize sn-glycerol 3-phosphate. Second, the mitochondrial outer membrane enzyme glycerol-3-phosphate acyltransferase esterifies an acyl-group to the sn-1 position of sn-glycerol 3-phosphate to form 1-acyl-sn-glycerol 3-phosphate (lysophosphatidic acid or LPA). Third, the enzyme 1-acyl-sn-glycerol-3-phosphate acyltransferase converts LPA into phosphatidic acid (PA or 1,2-diacyl-sn-glycerol 3-phosphate) by esterifying an acyl-group to the sn-2 position of the glycerol backbone. PA is then transferred to the inner mitochondrial membrane to continue cardiolipin synthesis. Fourth, magnesium-dependent phosphatidate cytidylyltransferase catalyzes the conversion of PA into CDP-diacylglycerol. Fifth, CDP-diacylglycerol--glycerol-3-phosphate 3-phosphatidyltransferase synthesizes phosphatidylglycerophosphate (PGP). Sixth, phosphatidylglycerophosphatase and protein-tyrosine phosphatase dephosphorylates PGP to form phosphatidylglycerol (PG). Last, cardiolipin synthase catalyzes the synthesis of cardiolipin by transferring a phosphatidyl group from a second CDP-diacylglycerol to PG. It requires a divalent metal cation cofactor. Newly synthesized cardiolipins undergo remodeling, a process carried out by the enzyme tafazzin. A mutated tafazzin gene disrupts this post-synthetic remodeling and causes Barth syndrome (BTHS), an X-linked human disease (PMID: 16973164). BTHS patients seem to lack acyl specificity and consequently, many potential cardiolipin species can exist (PMID: 16226238).

Steps
1. NADH + Dihydroxyacetone phosphate + Hydrogen Ion => NAD + Glycerol 3-phosphate; catalysed by Glycerol-3-phosphate dehydrogenase [NAD(+)], cytoplasmic (GPD1)
2. Isododecanoyl-CoA + Glycerol 3-phosphate => Coenzyme A + LPA(i-12:0/0:0); catalysed by Glycerol-3-phosphate acyltransferase 1, mitochondrial (GPAM)
3. LPA(i-12:0/0:0) + Isohexadecanoyl-CoA => Coenzyme A + PA(i-12:0/i-16:0); catalysed by 1-acyl-sn-glycerol-3-phosphate acyltransferase epsilon (AGPAT5)
4. Cytidine triphosphate + PA(i-12:0/i-16:0) => CDP-DG(i-12:0/i-16:0) + Pyrophosphate; catalysed by Phosphatidate cytidylyltransferase 2 (CDS2); EC 2.7.7.41
5. CDP-DG(i-12:0/i-16:0) + Glycerol 3-phosphate => Cytidine monophosphate + PGP(i-12:0/i-16:0); catalysed by CDP-diacylglycerol--glycerol-3-phosphate 3-phosphatidyltransferase, mitochondrial (PGS1); EC 2.7.8.5
6. Water + PGP(i-12:0/i-16:0) => PG(i-12:0/i-16:0) + Phosphate; catalysed by Phosphatidylglycerophosphatase and protein-tyrosine phosphatase 1 (PTPMT1)
7. CDP-DG(a-13:0/i-22:0) + PG(i-12:0/i-16:0) => Cytidine monophosphate + CL(i-12:0/i-16:0/a-13:0/i-22:0); catalysed by Cardiolipin synthase (CRLS1)

Linked pathways
Glycolysis via Dihydroxyacetone phosphate

Proteins
Phosphatidate cytidylyltransferase 2 (CDS2, O95674); Cardiolipin synthase (CRLS1, Q9UJA2); CDP-diacylglycerol--glycerol-3-phosphate 3-phosphatidyltransferase, mitochondrial (PGS1, Q32NB8); Glycerol-3-phosphate acyltransferase 1, mitochondrial (GPAM, Q9HCL2); Glycerol-3-phosphate dehydrogenase [NAD(+)], cytoplasmic (GPD1, P21695); Phosphatidylglycerophosphatase and protein-tyrosine phosphatase 1 (PTPMT1, Q8WUK0); 1-acyl-sn-glycerol-3-phosphate acyltransferase epsilon (AGPAT5, Q9NUQ2)

Metabolites
CDP-DG(a-13:0/i-22:0); CDP-DG(i-12:0/i-16:0); CL(i-12:0/i-16:0/a-13:0/i-22:0); Coenzyme A; Cytidine monophosphate; Cytidine triphosphate; Dihydroxyacetone phosphate; Glycerol 3-phosphate; Hydrogen Ion; Isododecanoyl-CoA; Isohexadecanoyl-CoA; LPA(i-12:0/0:0); NAD; NADH; PA(i-12:0/i-16:0); PG(i-12:0/i-16:0); PGP(i-12:0/i-16:0); Phosphate; Pyrophosphate; Water

References
PMID 16678169, PMID 21173190, PMID 22409430, PMID 18238778, PMID 16460752, PMID 24549054, PMID 7772607, PMID 14702039, PMID 17974005